One subsystem of AGORA2 Myroides odoratimimus CCUG 10230, a genome-scale metabolic model of Myroides odoratimimus CCUG 10230, version 2.01: 8 reactions and 10 genes.
Reactions are grouped by the subsystem they have in other AGORA2 strains.

1. acetyl-CoA C-acyltransferase (butanoyl-CoA) (r), EC 2.3.1.16
   Acetyl-CoA + Butanoyl-CoA <-> 3-Oxohexanoyl-CoA + Coenzyme A  (cytoplasm)
   Genes: HMPREF9712_RS07870 or HMPREF9712_RS13730 or HMPREF9712_RS07870

2. acetyl-CoA C-acyltransferase (hexanoyl-CoA) (r), EC 2.3.1.16
   Acetyl-CoA + Hexanoyl-CoA (n-C6:0CoA) <-> 3-Oxooctanoyl-CoA + Coenzyme A  (cytoplasm)
   Genes: HMPREF9712_RS07870

3. acetyl-CoA C-acyltransferase (octanoyl-CoA) (r), EC 2.3.1.16
   Acetyl-CoA + Octanoyl-CoA (n-C8:0CoA) <-> 3-Oxodecanoyl-CoA + Coenzyme A  (cytoplasm)
   Genes: HMPREF9712_RS07870

4. acetyl-CoA C-acyltransferase (decanoyl-CoA) (r), EC 2.3.1.16
   Acetyl-CoA + Decanoyl-CoA (n-C10:0CoA) <-> 3-Oxododecanoyl-CoA + Coenzyme A  (cytoplasm)
   Genes: HMPREF9712_RS07870

5. acetyl-CoA C-acyltransferase (dodecanoyl-CoA) (r), EC 2.3.1.16
   Acetyl-CoA + Dodecanoyl-CoA (n-C12:0CoA) <-> 3-Oxotetradecanoyl-CoA + Coenzyme A  (cytoplasm)
   Genes: HMPREF9712_RS07870

6. acetyl-CoA C-acyltransferase (tetradecanoyl-CoA) (r), EC 2.3.1.16
   Acetyl-CoA + Tetradecanoyl-CoA (n-C14:0CoA) <-> 3-oxopalmitoyl-CoA(4-) + Coenzyme A  (cytoplasm)
   Genes: HMPREF9712_RS07870

7. Acetyl Coenzyme A Acp Transacylase, EC 2.3.1.38
   acyl carrier protein + Acetyl-CoA <-> Acetyl-ACP + Coenzyme A  (cytoplasm)
   Genes: (HMPREF9712_RS14275 or HMPREF9712_RS00560 or HMPREF9712_RS00545) and (HMPREF9712_RS05885 or HMPREF9712_RS01690 or HMPREF9712_RS02840 or HMPREF9712_RS15885)

8. Malonyl Coenzyme A-Acp Transacylase, EC 2.3.1.85
   acyl carrier protein + Malonyl-CoA <-> Coenzyme A + Malonyl-[acyl-carrier protein]  (cytoplasm)
   Genes: HMPREF9712_RS03575

Genes: HMPREF9712_RS07870, HMPREF9712_RS13730, HMPREF9712_RS14275, HMPREF9712_RS00560, HMPREF9712_RS00545, HMPREF9712_RS05885, HMPREF9712_RS01690, HMPREF9712_RS02840, HMPREF9712_RS15885, HMPREF9712_RS03575

Subsystem: Fatty acid oxidation